One subsystem of AGORA2 Bifidobacterium breve HPH0326, a genome-scale metabolic model of Bifidobacterium breve HPH0326, version 2.01: 7 reactions and 4 genes.

1. N-acetylglutamate synthase, EC 2.3.1.1
   Acetyl-CoA + L-glutamate -> N-acetyl-L-glutamate(2-) + CoA + H+  (cytosol)
   Genes: 1203540.3.1952_19_1.peg or 1203540.3.1952_19_1.peg

2. Acetylornithine deacetylase, reversible, EC 3.5.1.14, 3.5.1.16
   N(2)-acetyl-L-ornithine + H2O <-> Acetate + Ornithine  (cytosol)
   Genes: 1203540.3.1954.peg

3. ornithine carbamoyltransferase, EC 2.1.3.3
   Carbamoyl phosphate + Ornithine <-> L-citrulline + H+ + phosphate  (cytosol)
   Genes: 1203540.3.1955_21.peg

4. Ornithine Decarboxylase, EC 4.1.1.17
   H+ + Ornithine -> CO2 + Putrescine  (cytosol)

5. Spermidine Synthase, EC 2.5.1.16
   S-Adenosylmethioninamine + Putrescine -> 5-Methylthioadenosine + H+ + Spermidine  (cytosol)

6. N-acetyl-g-glutamyl-phosphate reductase, EC 1.2.1.38
   2-acetamido-5-oxopentanoate + NADP+ + phosphate <-> N-acetyl-L-gamma-glutamyl phosphate(3-) + H+ + NADPH  (cytosol)
   Genes: 1203540.3.1953_5.peg

7. L-Glutamate 5-Semialdehyde Dehydratase (Spontaneous)
   L-Glutamate 5-semialdehyde -> 1-Pyrroline-5-carboxylate + H2O + H+  (cytosol)

Genes: 1203540.3.1952_19_1.peg, 1203540.3.1954.peg, 1203540.3.1953_5.peg, 1203540.3.1955_21.peg

Subsystem: Urea cycle